C5-Branched dibasic acid metabolism in an organism or community that the file does not name
Subsystem of S40_minglc_871_04-11-2021 (andreas-wagner-uzh/community-assembly-2022), a genome-scale metabolic model of an organism or community that the file does not name. It holds 5 reactions.
The model file names no subsystems; reactions are grouped by the subsystem or pathway that their identifiers have in BiGG, VMH, KEGG or MetaCyc, so a group may be only a fragment of its pathway.

1. (3S)-citramalate pyruvate-lyase (R00325)
   S-Citramalate -> Pyruvate + Acetate  (cytosol)

2. rxn02806 (R03995)
   H2O + Parapyruvate -> CO2 + 2 H+ + D-Citramalate  (cytosol)

3. Succinyl-CoA:citramalate CoA-transferase (R02407)
   Succinyl-CoA + Itaconate <-> Succinate + Itaconyl-CoA  (cytosol)

4. Succinyl-CoA:citramalate CoA-transferase (R03154)
   Succinyl-CoA + S-Citramalate <-> Succinate + L-Citramalyl-CoA  (cytosol)

5. L-Citramalyl-CoA hydro-lyase (R02491)
   L-Citramalyl-CoA <-> H2O + Itaconyl-CoA  (cytosol)